Pathway: Vitamin B6 metabolism - Acinetobacter baumannii AB307-0294
KEGG pathway abb00750
Organism: Acinetobacter baumannii AB307-0294 (Prokaryotes > Bacteria > other Gammaproteobacteria > Acinetobacter)
Derived from the reference map by orthology, which does not show that the pathway is active here.
Class: Metabolism > Metabolism of cofactors and vitamins

## Pyridoxal phosphate biosynthesis, erythrose-4P => pyridoxal-P (module M00124, partly present)
Step 1: D-Erythrose 4-phosphate <=> 4-Phospho-D-erythronate. Reaction R01825. No gene is listed for this step.
Step 2: 4-Phospho-D-erythronate <=> 2-Oxo-3-hydroxy-4-phosphobutanoate. 4-Phospho-D-erythronate + NAD+ <=> 2-Oxo-3-hydroxy-4-phosphobutanoate + NADH + H+ (R04210, EC 1.1.1.290). Catalysed by erythronate-4-phosphate dehydrogenase: pdxB (ABBFA_00832).
Step 3: 2-Oxo-3-hydroxy-4-phosphobutanoate <=> O-Phospho-4-hydroxy-L-threonine. O-Phospho-4-hydroxy-L-threonine + 2-Oxoglutarate <=> 2-Oxo-3-hydroxy-4-phosphobutanoate + L-Glutamate (R05085, EC 2.6.1.52). Catalysed by phosphoserine aminotransferase: serC (ABBFA_00854).
Step 4: O-Phospho-4-hydroxy-L-threonine => 2-Amino-3-oxo-4-phosphonooxybutyrate. O-Phospho-4-hydroxy-L-threonine + NAD+ <=> 2-Amino-3-oxo-4-phosphonooxybutyrate + NADH + H+ (R05681, EC 1.1.1.262). Catalysed by 4-hydroxythreonine-4-phosphate dehydrogenase: pdxA1 (ABBFA_00518).
Step 5: 2-Amino-3-oxo-4-phosphonooxybutyrate => 3-Amino-2-oxopropyl phosphate. 2-Amino-3-oxo-4-phosphonooxybutyrate <=> 3-Amino-2-oxopropyl phosphate + CO2 (R07406, EC 1.1.1.262). Catalysed by 4-hydroxythreonine-4-phosphate dehydrogenase: pdxA1.
Step 6: 3-Amino-2-oxopropyl phosphate => Pyridoxine phosphate. 3-Amino-2-oxopropyl phosphate + 1-Deoxy-D-xylulose 5-phosphate <=> Pyridoxine phosphate + Orthophosphate + 2 H2O (R05838, EC 2.6.99.2). Catalysed by pyridoxine 5-phosphate synthase: pdxJ (ABBFA_00921).
Step 7: Pyridoxine phosphate => Pyridoxal phosphate. Pyridoxine phosphate + Oxygen <=> Hydrogen peroxide + Pyridoxal phosphate (R00278, EC 1.4.3.5). Catalysed by pyridoxamine 5'-phosphate oxidase: pdxH (ABBFA_00160).

## Further reactions
O-Phospho-4-hydroxy-L-threonine => 4-Hydroxy-L-threonine. O-Phospho-4-hydroxy-L-threonine + H2O <=> 4-Hydroxy-L-threonine + Orthophosphate (R05086, EC 4.2.3.1). Catalysed by threonine synthase: thrC (ABBFA_03267).
Pyridoxine <=> Pyridoxal. Pyridoxine + Oxygen <=> Pyridoxal + Hydrogen peroxide (R01711, EC 1.4.3.5). Catalysed by pyridoxamine 5'-phosphate oxidase: pdxH.
Pyridoxamine phosphate => Pyridoxal phosphate. Pyridoxamine phosphate + H2O + Oxygen <=> Pyridoxal phosphate + Ammonia + Hydrogen peroxide (R00277, EC 1.4.3.5). Catalysed by pyridoxamine 5'-phosphate oxidase: pdxH.
Pyridoxamine <=> Pyridoxal. Pyridoxamine + H2O + Oxygen <=> Pyridoxal + Ammonia + Hydrogen peroxide (R01710, EC 1.4.3.5). Catalysed by pyridoxamine 5'-phosphate oxidase: pdxH.
